GCF_964242285.1 (pascalaldo/bigg_models_data): Secondary transporters
Organism: an organism or community that the file does not name
10 reactions and 7 genes.
The model file names no subsystems; reactions are grouped by the subsystem or pathway that their identifiers have in BiGG, VMH, KEGG or MetaCyc, so a group may be only a fragment of its pathway.

- Cellobiose [extracellular space] + H+ [extracellular space] -> Cellobiose [cytosol] + H+ [cytosol]. CELBt2, encoded by CLOINNGCF_964242285_04875.
- Chorismate [extracellular space] + H+ [extracellular space] -> Chorismate [cytosol] + H+ [cytosol]. Chorismate transport inout via proton symport, no gene assigned. MetaNetX MNXR96710.
- Beta D-Galactose [extracellular space] + H+ [extracellular space] -> Beta D-Galactose [cytosol] + H+ [cytosol]. GALt2_3, encoded by CLOINNGCF_964242285_04875.
- Alpha D-glucose [extracellular space] + H+ [extracellular space] -> Alpha D-glucose [cytosol] + H+ [cytosol]. GLCAt2, encoded by CLOINNGCF_964242285_04875.
- H+ [extracellular space] + L-Malate [cytosol] -> H+ [cytosol] + L-Malate [extracellular space]. MALt3r, encoded by CLOINNGCF_964242285_07730 or CLOINNGCF_964242285_07795.
- H+ [extracellular space] + Sodium [extracellular space] -> H+ [cytosol] + Sodium [cytosol]. NAt6, encoded by CLOINNGCF_964242285_07955.
- H+ [extracellular space] + D-Sorbitol [extracellular space] -> H+ [cytosol] + D-Sorbitol [cytosol]. D sorbitol transport in via proton symport, encoded by CLOINNGCF_964242285_04875. MetaNetX MNXR104291.
- Uracil [extracellular space] + Xanthine [extracellular space] -> Uracil [cytosol] + Xanthine [cytosol]. XANt3, encoded by CLOINNGCF_964242285_07200.
- L-Aspartate [extracellular space] + Sodium [extracellular space] -> L-Aspartate [cytosol] + Sodium [cytosol]. Major Facilitator(MFS) TCDB:2.A.18.6.3, encoded by CLOINNGCF_964242285_09390. MetaNetX MNXR96086.
- Sodium [extracellular space] + Phosphate [extracellular space] -> Sodium [cytosol] + Phosphate [cytosol]. Major Facilitator(MFS) TCDB:2.A.1.14.6, encoded by CLOINNGCF_964242285_14415. MetaNetX MNXR102849.